Styrene degradation in Staphylococcus epidermidis (strain ATCC 35984 / RP62A)
Subsystem of Path2Models BMID000000141204, a genome-scale metabolic model of Staphylococcus epidermidis (strain ATCC 35984 / RP62A). It holds 1 reaction and 1 gene.
The model assigns no subsystems; reactions are grouped by the KEGG pathway of their KEGG reaction, so a group may be only a fragment of its pathway. Arrows are two-way because the pipeline did not curate directions.

reaction | equation | compartment | EC | gene rule | PMID
4-fumarylacetoacetate fumarylhydrolase | H2O + 4-fumarylacetoacetate(2-) <=> H(+) + acetoacetate + fumarate(2-) | intracellular | 3.7.1.2 | MetaCyc_GJJB_579_MONOMER | -